Organism: Homo sapiens
Category: Metabolic

Description:
A triglyceride (TG, triacylglycerol, TAG, or triacylglyceride) is an ester derived from glycerol and three fatty acids. Triglycerides are the main constituents of body fat in humans and other animals, as well as vegetable fat. They are also present in the blood to enable the bidirectional transference of adipose fat and blood glucose from the liver, and are a major component of human skin oils. (Wikipedia) De novo biosynthesis of triglycerides is also known as the phosphatidic acid pathway, and it is mainly associated with the liver and adipose tissue. All membrane-localized enzymes are coloured dark green in the image. First, dihydroxyacetone phosphate (or glycerone phosphate) from glycolysis is used by the cytosolic enzyme glycerol-3-phosphate dehydrogenase [NAD(+)] to synthesize sn-glycerol 3-phosphate. Second, the mitochondrial outer membrane enzyme glycerol-3-phosphate acyltransferase esterifies an acyl-group to the sn-1 position of sn-glycerol 3-phosphate to form 1-acyl-sn-glycerol 3-phosphate (lysophosphatidic acid or LPA). The next three steps are localized to the endoplasmic reticulum membrane. The enzyme 1-acyl-sn-glycerol-3-phosphate acyltransferase converts LPA into phosphatidic acid (1,2-diacyl-sn-glycerol 3-phosphate) by esterifying an acyl-group to the sn-2 position of the glycerol backbone. Next, magnesium-dependent phosphatidate phosphatase catalyzes the conversion of phosphatidic acid into diacylglycerol. Last, the enzyme diacylglycerol O-acyltransferase synthesizes triacylglycerol from diacylglycerol and a fatty acyl-CoA.

Steps:
1. NADH + Dihydroxyacetone phosphate + Hydrogen Ion => NAD + Glycerol 3-phosphate; enzyme: Glycerol-3-phosphate dehydrogenase [NAD(+)], cytoplasmic (GPD1)
2. Anteisopentacosanoyl-CoA + Glycerol 3-phosphate => Coenzyme A + LPA(a-25:0/0:0); enzyme: Glycerol-3-phosphate acyltransferase 1, mitochondrial (GPAM)
3. LPA(a-25:0/0:0) + Isoeicosanoyl-CoA => Coenzyme A + PA(a-25:0/i-20:0); enzyme: 1-acyl-sn-glycerol-3-phosphate acyltransferase alpha (AGPAT1)
4. PA(a-25:0/i-20:0) + Water => DG(a-25:0/i-20:0/0:0) + Phosphate; enzyme: Phosphatidate phosphatase LPIN1 (LPIN1)
5. DG(a-25:0/i-20:0/0:0) + Isooctadecanoyl-CoA => Coenzyme A + TG(a-25:0/i-20:0/i-18:0); enzyme: Diacylglycerol O-acyltransferase 1 (DGAT1)

Linked pathways:
Glycolysis via Dihydroxyacetone phosphate

Proteins:
Glycerol-3-phosphate acyltransferase 1, mitochondrial (GPAM, Q9HCL2); Glycerol-3-phosphate dehydrogenase [NAD(+)], cytoplasmic (GPD1, P21695); 1-acyl-sn-glycerol-3-phosphate acyltransferase alpha (AGPAT1, Q99943); Diacylglycerol O-acyltransferase 1 (DGAT1, O75907); Phosphatidate phosphatase LPIN1 (LPIN1, Q14693)

Metabolites:
Anteisopentacosanoyl-CoA; Coenzyme A; DG(a-25:0/i-20:0/0:0); Dihydroxyacetone phosphate; Glycerol 3-phosphate; Hydrogen Ion; Isoeicosanoyl-CoA; Isooctadecanoyl-CoA; LPA(a-25:0/0:0); NAD; NADH; PA(a-25:0/i-20:0); Phosphate; TG(a-25:0/i-20:0/i-18:0); Water

References:
PMID 18238778, PMID 21873652, PMID 16214399, PMID 8944226, PMID 24549054, PMID 7772607, PMID 14702039, PMID 17974005

Pathway: De Novo Triacylglycerol Biosynthesis TG(a-25:0/i-20:0/i-18:0) (SMP0039513, PW040417)